Porphyrin and chlorophyll metabolism in Catenibacterium mitsuokai
Subsystem of 100886.0 (lanl/friendlyNets), a genome-scale metabolic model of Catenibacterium mitsuokai. It holds 14 reactions and 1 gene.
The model file names no subsystems; reactions are grouped by the subsystem or pathway that their identifiers have in BiGG, VMH, KEGG or MetaCyc, so a group may be only a fragment of its pathway.

1. L-Glutamate:tRNA(Glu) ligase (AMP-forming), EC 6.1.1.17, 6.1.1.24
   tRNA-Glu + ATP + L-Glutamate → L-Glutamyl-tRNA-Glu + PPi + AMP + H+  (cytosol)
   Genes: gltX [WP_040390255.1] or gltX [WP_040390255.1]

2. 5-aminolevulinate hydro-lyase (adding 5-aminolevulinate and cyclizing; porphobilinogen-forming), EC 4.2.1.24
   2 5-Aminolevulinate → 2 H2O + H+ + Porphobilinogen  (cytosol)

3. porphobilinogen:(4-[2-carboxyethyl]-3-[carboxymethyl]pyrrol-2-yl)methyltransferase (hydrolysing), EC 2.5.1.61, 4.3.1.8
   4 Porphobilinogen + H2O → Hydroxymethylbilane + 4 NH3  (cytosol)

4. Hydroxymethylbilane hydro-lyase(cyclizing), EC 4.2.1.75
   Hydroxymethylbilane → UroporphyrinogenIII + H2O  (cytosol)

5. S-Adenosyl-L-methionine:uroporphyrin-III C-methyltransferase, EC 2.1.1.107
   2 S-Adenosyl-L-methionine + UroporphyrinogenIII → 2 S-Adenosyl-homocysteine + H+ + Precorrin 2  (cytosol)

6. S-Adenosyl-L-methionine:uroporphyrin-III C-methyltransferase, EC 1.3.1.76
   Precorrin 2 + NAD → Sirohydrochlorin + NADH + 2 H+  (cytosol)

7. S-Adenosyl-L-methionine:uroporphyrin-III C-methyltransferase, EC 4.99.1.4
   Sirohydrochlorin + Fe2+ → 2 H+ + Siroheme  (cytosol)

8. ATP:cobinamide Cobeta-adenosyltransferase, EC 2.5.1.17
   ATP + H+ + Cobinamide → Triphosphate + Adenosyl cobinamide  (cytosol)

9. Adenosyl cobinamide kinase, EC 2.7.1.156
   Adenosyl cobinamide + ATP → Adenosyl cobinamide phosphate + ADP + H+  (cytosol)

10. Adenosyl cobinamide phosphate guanyltransferase, EC 2.7.7.62
   GTP + Adenosyl cobinamide phosphate → Adenosylcobinamide-GDP + PPi + H+  (cytosol)

11. Adenosylcobalamin 5'-phosphate synthase, EC 2.7.8.26
   alpha-Ribazole + Adenosylcobinamide-GDP → H+ + GMP + Calomide  (cytosol)

12. Nicotinate-nucleotide:dimethylbenzimidazole phospho-D-ribosyltransferase, EC 2.4.2.21
   Nicotinate ribonucleotide + Dimethylbenzimidazole → H+ + Niacin + alpha-Ribazole 5'-phosphate  (cytosol)

13. alpha-ribazole 5-phosphate phosphatase, EC 3.1.3.73
   alpha-Ribazole 5'-phosphate + H2O → alpha-Ribazole + Phosphate  (cytosol)

14. 7(1)-hydroxychlorophyll-a:NAD+ oxidoreductase, EC 1.1.1.294
   NAD + 7(1)-Hydroxychlorophyll a → NADH + H+ + Chlorophyll b  (cytosol)